AGORA2 Clostridioides difficile QCD 37x79: Glycerophospholipid metabolism (part 2 of 2)
Organism: Clostridioides difficile QCD 37x79
175 reactions and 54 genes.

reaction | equation | compartment | EC | gene rule | PMID
G3PATI15: isopentadecanoyl-glycerol-3-phosphate O-acyltransferase | Glycerol 3-phosphate + proton + fa3coa,Iso-C15:0 CoA Isopentadecanoyl-CoA => 1-isopentadecanoyl-sn-glycerol 3-phosphate (13-methyl-tetradecanoyl, iso-C15) + Coenzyme A | cytosol | 2.3.1.15 | plsY [WP_003426957.1] or (AEC_RS0207135 and AEC_RS0214765) | -
ACOAAGPATI15: isopentadecanoyl-1-acylglycerol-3-phosphate O-acyltransferase | 1-isopentadecanoyl-sn-glycerol 3-phosphate (13-methyl-tetradecanoyl, iso-C15) + fa3coa,Iso-C15:0 CoA Isopentadecanoyl-CoA => Coenzyme A + proton + 1,2-diisopentadecanoyl-sn-glycerol 3-phosphate (13-methyl-tetradecanoyl, iso-C15) | cytosol | 2.3.1.51 | WP_050396393.1 or AEC_RS0210380 or AEC_RS0210870 or WP_009889659.1 | -
DASYNI15: isopentadecanoyl-phosphatidate cytidylyltransferase | CTP + proton + 1,2-diisopentadecanoyl-sn-glycerol 3-phosphate (13-methyl-tetradecanoyl, iso-C15) => CDP-1,2-diisopentadecanoylglycerol (13-methyl-tetradecanoyl, iso-C15) + Diphosphate | cytosol | 2.7.7.41 | KNZ77_RS10455 [WP_003434000.1] or AEC_RS0212280 | -
PGSAI15: isopentadecanoyl-CDPdiacylglycerolsn-glycerol-3-phosphate 3-phosphatidyltransferase | CDP-1,2-diisopentadecanoylglycerol (13-methyl-tetradecanoyl, iso-C15) + Glycerol 3-phosphate => CMP + proton + Phosphatidylglycerophosphate (13-methyltetradecanoyl, iso-C15) | cytosol | 2.7.8.5 | WP_009889106.1 or AEC_RS0207925 | -
PGPPI15: isopentadecanoyl-Phosphatidylglycerophosphate phosphohydrolase | Water + Phosphatidylglycerophosphate (13-methyltetradecanoyl, iso-C15) => Phosphatidylglycerol (13-methyltetradecanoyl, iso-C15) + hydrogenphosphate | cytosol | 3.1.3.27 | AEC_RS0215060 | -
G3PATI16: isohexadecanoyl-glycerol-3-phosphate O-acyltransferase | Glycerol 3-phosphate + proton + fa6coa,Iso-C16:0 CoA Isohexadecanoyl-CoA => 1-isohexadecanoyl-sn-glycerol 3-phosphate (14-methyl-pentadecanoyl, iso-C16) + Coenzyme A | cytosol | 2.3.1.15 | plsY [WP_003426957.1] or (AEC_RS0214765 and AEC_RS0207135) | -
ACOAAGPATI16: isohexadecanoyl-1-acylglycerol-3-phosphate O-acyltransferase | 1-isohexadecanoyl-sn-glycerol 3-phosphate (14-methyl-pentadecanoyl, iso-C16) + fa6coa,Iso-C16:0 CoA Isohexadecanoyl-CoA => Coenzyme A + proton + 1,2-diisohexadecanoyl-sn-glycerol 3-phosphate (14-methyl-pentadecanoyl, iso-C16) | cytosol | 2.3.1.51 | WP_050396393.1 or AEC_RS0210380 or WP_009889659.1 or AEC_RS0210870 | -
DASYNI16: isohexadecanoyl-phosphatidate cytidylyltransferase | CTP + proton + 1,2-diisohexadecanoyl-sn-glycerol 3-phosphate (14-methyl-pentadecanoyl, iso-C16) => CDP-1,2-diisohexadecanoylglycerol (14-methyl-pentadecanoyl, iso-C16) + Diphosphate | cytosol | 2.7.7.41 | AEC_RS0212280 or KNZ77_RS10455 [WP_003434000.1] | -
PGSAI16: isohexadecanoyl-CDPdiacylglycerolsn-glycerol-3-phosphate 3-phosphatidyltransferase | CDP-1,2-diisohexadecanoylglycerol (14-methyl-pentadecanoyl, iso-C16) + Glycerol 3-phosphate => CMP + proton + Phosphatidylglycerophosphate (14-methylpentadecanoyl, iso-C16) | cytosol | 2.7.8.5 | AEC_RS0207925 or WP_009889106.1 | -
PGPPI16: isohexadecanoyl-Phosphatidylglycerophosphate phosphohydrolase | Water + Phosphatidylglycerophosphate (14-methylpentadecanoyl, iso-C16) => Phosphatidylglycerol (14-methylpentadecanoyl, iso-C16) + hydrogenphosphate | cytosol | 3.1.3.27 | AEC_RS0215060 | -
G3PATI17: isoheptadecanoyl-glycerol-3-phosphate O-acyltransferase | Glycerol 3-phosphate + fa11coa, Iso-C17:0 CoA Isoheptadecanoyl-CoA => 1-isoheptadecanoyl-sn-glycerol 3-phosphate (15-methyl-hexadecanoyl, iso-C17) + Coenzyme A | cytosol | 2.3.1.15 | plsY [WP_003426957.1] or (AEC_RS0214765 and AEC_RS0207135) | -
ACOAAGPATI17: isoheptadecanoyl-1-acylglycerol-3-phosphate O-acyltransferase | 1-isoheptadecanoyl-sn-glycerol 3-phosphate (15-methyl-hexadecanoyl, iso-C17) + fa11coa, Iso-C17:0 CoA Isoheptadecanoyl-CoA => Coenzyme A + 1,2-diisoheptadecanoyl-sn-glycerol 3-phosphate (15-methyl-hexadecanoyl, iso-C17) | cytosol | 2.3.1.51 | WP_050396393.1 or AEC_RS0210380 or AEC_RS0210870 or WP_009889659.1 | -
DASYNI17: isoheptadecanoyl-phosphatidate cytidylyltransferase | CTP + proton + 1,2-diisoheptadecanoyl-sn-glycerol 3-phosphate (15-methyl-hexadecanoyl, iso-C17) => CDP-1,2-diisoheptadecanoylglycerol (15-methyl-hexadecanoyl, iso-C17) + Diphosphate | cytosol | 2.7.7.41 | AEC_RS0212280 or KNZ77_RS10455 [WP_003434000.1] | -
PGSAI17: isoheptadecanoyl-CDPdiacylglycerolsn-glycerol-3-phosphate 3-phosphatidyltransferase | CDP-1,2-diisoheptadecanoylglycerol (15-methyl-hexadecanoyl, iso-C17) + Glycerol 3-phosphate => CMP + proton + Phosphatidylglycerophosphate (15-methyl-hexadecanoyl, iso-C17) | cytosol | 2.7.8.5 | AEC_RS0207925 or WP_009889106.1 | -
PGPPI17: isoheptadecanoyl-Phosphatidylglycerophosphate phosphohydrolase | Water + Phosphatidylglycerophosphate (15-methyl-hexadecanoyl, iso-C17) => Phosphatidylglycerol (15-methyl-hexadecanoyl, iso-C17) + hydrogenphosphate | cytosol | 3.1.3.27 | AEC_RS0215060 | -
PSSAI17: isoheptadecanoyl-CDPdiacylglycerol-serine O-phosphatidyltransferase | CDP-1,2-diisoheptadecanoylglycerol (15-methyl-hexadecanoyl, iso-C17) + L-serine => CMP + proton + Phosphatidylserine (15-methyl-hexadecanoyl, iso-C17) | cytosol | 2.7.8.8 | - | -
PSDI17: isoheptadecanoyl-phosphatidylserine decarboxylase | proton + Phosphatidylserine (15-methyl-hexadecanoyl, iso-C17) => Carbon dioxide + Phosphatidylethanolamine (15-methyl-hexadecanoyl, iso-C17) | cytosol | 4.1.1.65 | - | -
G3PCT: glycerol-3-phosphate cytidylyltransferase | CTP + Glycerol 3-phosphate + proton => CDPglycerol + Diphosphate | cytosol | 2.7.7.39 | - | -
G3PD1: Glycerol-3-Phosphate Dehydrogenase (NAD) | Glycerol 3-phosphate + Nicotinamide adenine dinucleotide <=> Dihydroxyacetone phosphate + proton + Nicotinamide adenine dinucleotide - reduced | cytosol | 1.1.1.94 | AEC_RS0214760 or AEC_RS0214760 | -
GPOAT: Acyl-CoA:glycerone-phosphate O-acyltransferase | Acyl coenzyme A + Dihydroxyacetone phosphate <=> 1-acylglycerone 3-phosphate(2-) + Coenzyme A + proton | cytosol | - | KNZ77_RS09025 [WP_003439436.1] or AEC_RS0210915 | -
G3PD2: glycerol-3-phosphate dehydrogenase (NADP) | Glycerol 3-phosphate + Nicotinamide adenine dinucleotide phosphate => Dihydroxyacetone phosphate + proton + Nicotinamide adenine dinucleotide phosphate - reduced | cytosol | 1.1.1.94 | AEC_RS0214760 or AEC_RS0214760 | -
G3PD5: glycerol-3-phosphate dehydrogenase (ubiquinone-8) | Glycerol 3-phosphate + Ubiquinone-8 => Dihydroxyacetone phosphate + Ubiquinol-8 | cytosol | 1.1.99.5 | WP_009890854.1 | -
G3PD8i: glycerol 3 phosphate dehydrogenase FAD irreversible | Flavin adenine dinucleotide oxidized + Glycerol 3-phosphate => Dihydroxyacetone phosphate + Flavin adenine dinucleotide reduced | cytosol | - | WP_009890854.1 | -
AIPDUDPMG: anteisopentadecanoyl-UDP-glucosyltransferase (monoglucosyl) | 1,2-Dianteisopentadecanoyl-sn-glycerol + UDPglucose <=> proton + Monoglucosyl-1,2 dianteisopentadecanoylglycerol + UDP | cytosol | - | AEC_RS0215245 | -
AIPDUDPG: anteisopentadecanoyl-UDP-glucosyltransferase (diglucosyl) | Monoglucosyl-1,2 dianteisopentadecanoylglycerol + UDPglucose <=> Diglucosyl-1,2 dianteisopentadecanoylglycerol + proton + UDP | cytosol | - | AEC_RS0215245 | -
CHLPCTD: Choline Phosphate Cytididyltransferase | choline phosphate(1-) + CTP + proton => CDPcholine + Diphosphate | cytosol | 2.7.7.15 | WP_032508350.1 | -
AAGCPT: CDPcholine:1-alkenyl-2-acylglycerol cholinephosphotransferase | 1-Alkenyl-2-acylglycerol + CDPcholine <=> Choline plasmalogen + CMP + proton | cytosol | - | WP_009894014.1 | -
CPCTDTX: Choline-Phosphate Cytidylyltransferase | CTP + proton + N-Trimethyl-2-aminoethylphosphonate => CMP-N-trimethyl-2-aminoethylphosphonate + Diphosphate | cytosol | 2.7.7.15 | WP_032508350.1 | -
DAGK120: diacylglycerol kinase (n-C12:0) | 1,2-Diacyl-sn-glycerol (didodecanoyl, n-C12:0) + ATP => ADP + proton + 1,2-didodecanoyl-sn-glycerol 3-phosphate | cytosol | 2.7.1.107 | AEC_RS0213795 or KNZ77_RS11990 [WP_003416641.1] | -
DAGK140: diacylglycerol kinase (n-C14:0) | 1,2-Diacyl-sn-glycerol (ditetradecanoyl, n-C14:0) + ATP => ADP + proton + 1,2-ditetradecanoyl-sn-glycerol 3-phosphate | cytosol | 2.7.1.107 | AEC_RS0213795 or KNZ77_RS11990 [WP_003416641.1] | -
DAGK141: diacylglycerol kinase (n-C14:1) | 1,2-Diacyl-sn-glycerol (ditetradec-7-enoyl, n-C14:1) + ATP => ADP + proton + 1,2-ditetradec-7-enoyl-sn-glycerol 3-phosphate | cytosol | 2.7.1.107 | AEC_RS0213795 or KNZ77_RS11990 [WP_003416641.1] | -
DAGK160: diacylglycerol kinase (n-C16:0) | 1,2-Diacyl-sn-glycerol (dihexadecanoyl, n-C16:0) + ATP => ADP + proton + 1,2-dihexadecanoyl-sn-glycerol 3-phosphate | cytosol | 2.7.1.107 | KNZ77_RS11990 [WP_003416641.1] or AEC_RS0213795 | -
DAGK161: diacylglycerol kinase (n-C16:1) | 1,2-Diacyl-sn-glycerol (dihexadec-9-enoyl, n-C16:1) + ATP => ADP + proton + 1,2-dihexadec-9-enoyl-sn-glycerol 3-phosphate | cytosol | 2.7.1.107 | KNZ77_RS11990 [WP_003416641.1] or AEC_RS0213795 | -
DAGK180: diacylglycerol kinase (n-C18:0) | 1,2-Diacyl-sn-glycerol (dioctadecanoyl, n-C18:0) + ATP => ADP + proton + 1,2-dioctadecanoyl-sn-glycerol 3-phosphate | cytosol | 2.7.1.107 | AEC_RS0213795 or KNZ77_RS11990 [WP_003416641.1] | -
DAGK181: diacylglycerol kinase (n-C18:1) | 1,2-Diacyl-sn-glycerol (dioctadec-11-enoyl, n-C18:1) + ATP => ADP + proton + 1,2-dioctadec-11-enoyl-sn-glycerol 3-phosphate | cytosol | 2.7.1.107 | KNZ77_RS11990 [WP_003416641.1] or AEC_RS0213795 | -
EPCTX: Ethanolamine-Phosphate Cytidylyltransferase | (2-Aminoethyl)phosphonate + CTP + proton => CMP-2-aminoethylphosphonate + Diphosphate | cytosol | 2.7.7.14 | AEC_RS0214220 | -
GPDDA1: Glycerophosphodiester Phosphodiesterase (Glycerophosphocholine) | sn-Glycero-3-phosphocholine + Water => Choline + Glycerol 3-phosphate + proton | cytosol | 3.1.4.2, 3.1.4.46 | WP_009889194.1 or AEC_RS0210095 or AEC_RS0208325 or WP_009893217.1 | -
CHOLDH: Choline dehydrogenase (NADP) | Choline + Nicotinamide adenine dinucleotide phosphate <=> betaine aldehyde + proton + Nicotinamide adenine dinucleotide phosphate - reduced | cytosol | - | WP_009888114.1 or WP_003440005.1 or AEC_RS0216930 or AEC_RS0203490 or WP_009893327.1 or AEC_RS0216205 or AEC_RS0216415 or AEC_RS0213255 | -
IAHDGK: anteisoheptadecanoyl-Diacylglycerol kinase | 1,2-Dianteisoheptadecanoyl-sn-glycerol + ATP => ADP + proton + 1,2-dianteisoheptadecanoyl-sn-glycerol 3-phosphate (14-methyl-hexadecanoyl, anteiso-C17) | cytosol | 2.7.1.107 | AEC_RS0213795 or KNZ77_RS11990 [WP_003416641.1] | -
IAPDGK: anteisopentadecanoyl-Diacylglycerol kinase | 1,2-Dianteisopentadecanoyl-sn-glycerol + ATP => ADP + proton + 1,2-dianteisopentadecanoyl-sn-glycerol 3-phosphate (12-methyl-tetradecanoyl, anteiso-C15) | cytosol | 2.7.1.107 | AEC_RS0213795 or KNZ77_RS11990 [WP_003416641.1] | -
IHDGK: isoheptadecanoyl-Diacylglycerol kinase | 1,2-Diisoheptadecanoyl-sn-glycerol + ATP => ADP + proton + 1,2-diisoheptadecanoyl-sn-glycerol 3-phosphate (15-methyl-hexadecanoyl, iso-C17) | cytosol | 2.7.1.107 | AEC_RS0213795 or KNZ77_RS11990 [WP_003416641.1] | -
IHXDGK: isohexadecanoyl-Diacylglycerol kinase | 1,2-Diisohexadecanoyl-sn-glycerol + ATP => ADP + proton + 1,2-diisohexadecanoyl-sn-glycerol 3-phosphate (14-methyl-pentadecanoyl, iso-C16) | cytosol | 2.7.1.107 | AEC_RS0213795 or KNZ77_RS11990 [WP_003416641.1] | -
IPDGK: isopentadecanoyl-Diacylglycerol kinase | 1,2-Diisopentadecanoyl-sn-glycerol + ATP => ADP + proton + 1,2-diisopentadecanoyl-sn-glycerol 3-phosphate (13-methyl-tetradecanoyl, iso-C15) | cytosol | 2.7.1.107 | AEC_RS0213795 or KNZ77_RS11990 [WP_003416641.1] | -
ITDGK: isotetradecanoyl-Diacylglycerol kinase | 1,2-Diisotetradecanoyl-sn-glycerol + ATP => ADP + proton + 1,2-diisotetradecanoyl-sn-glycerol 3-phosphate (12-methyl-tridecanoyl, iso-C14) | cytosol | 2.7.1.107 | KNZ77_RS11990 [WP_003416641.1] or AEC_RS0213795 | -
LPCHOL23AM: Lysolecithin 2,3-acylmutase | 2-Acyl-Sn-Glycero-3-Phosphocholine <=> lysophosphatidylcholine | cytosol | - | AEC_RS0202345 or WP_009887954.1 | -
LPLIPAL1E120: Lysophospholipase L1 (2-acylglycerophosphoethanolamine, n-C12:0) | 1-Acyl-sn-glycero-3-phosphoethanolamine (n-C12:0) + Water => laurate + sn-Glycero-3-phosphoethanolamine + proton | cytosol | 3.1.1.5 | AEC_RS0204505 or WP_009889231.1 or WP_009889460.1 or AEC_RS0209600 | -
GPDDA2: Glycerophosphodiester phosphodiesterase (Glycerophosphoethanolamine) | sn-Glycero-3-phosphoethanolamine + Water => Ethanolamine + Glycerol 3-phosphate + proton | cytosol | 3.1.4.46 | WP_009893217.1 or AEC_RS0208325 or WP_009889194.1 or AEC_RS0210095 | -
LPLIPAL1E140: Lysophospholipase L1 (2-acylglycerophosphoethanolamine, n-C14:0) | 1-Acyl-sn-glycero-3-phosphoethanolamine (n-C14:0) + Water => sn-Glycero-3-phosphoethanolamine + proton + tetradecanoate (n-C14:0) | cytosol | 3.1.1.5 | AEC_RS0209600 or AEC_RS0204505 or WP_009889460.1 or WP_009889231.1 | -
LPLIPAL1E141: Lysophospholipase L1 (2-acylglycerophosphoethanolamine, n-C14:1) | 1-Acyl-sn-glycero-3-phosphoethanolamine (n-C14:1) + Water => sn-Glycero-3-phosphoethanolamine + proton + tetradecenoate (n-C14:1) | cytosol | 3.1.1.5 | AEC_RS0204505 or WP_009889231.1 or WP_009889460.1 or AEC_RS0209600 | -
LPLIPAL1E160: Lysophospholipase L1 (2-acylglycerophosphoethanolamine, n-C16:0) | 1-Acyl-sn-glycero-3-phosphoethanolamine (n-C16:0) + Water => sn-Glycero-3-phosphoethanolamine + proton + Hexadecanoate (n-C16:0) | cytosol | 3.1.1.5 | AEC_RS0209600 or AEC_RS0204505 or WP_009889460.1 or WP_009889231.1 | -
LPLIPAL1E161: Lysophospholipase L1 (2-acylglycerophosphoethanolamine, n-C16:1) | 1-Acyl-sn-glycero-3-phosphoethanolamine (n-C16:1) + Water => sn-Glycero-3-phosphoethanolamine + proton + Hexadecenoate (n-C16:1) | cytosol | 3.1.1.5 | AEC_RS0209600 or WP_009889460.1 or WP_009889231.1 or AEC_RS0204505 | -
LPLIPAL1E180: Lysophospholipase L1 (2-acylglycerophosphoethanolamine, n-C18:0) | 1-Acyl-sn-glycero-3-phosphoethanolamine (n-C18:0) + Water => sn-Glycero-3-phosphoethanolamine + proton + octadecanoate (n-C18:0) | cytosol | 3.1.1.5 | AEC_RS0209600 or AEC_RS0204505 or WP_009889460.1 or WP_009889231.1 | -
LPLIPAL1E181: Lysophospholipase L1 (2-acylglycerophosphoethanolamine, n-C18:1) | 1-Acyl-sn-glycero-3-phosphoethanolamine (n-C18:1) + Water => sn-Glycero-3-phosphoethanolamine + proton + octadecenoate (n-C18:1) | cytosol | 3.1.1.5 | AEC_RS0209600 or AEC_RS0204505 or WP_009889460.1 or WP_009889231.1 | -
LPLIPAL1G120: Lysophospholipase L1 (2-acylglycerophosphoglycerol, n-C12:0) | 1-Acyl-sn-glycero-3-phosphoglycerol (n-C12:0) + Water => laurate + Glycerophosphoglycerol + proton | cytosol | 3.1.1.5 | WP_009889460.1 or WP_009889231.1 or AEC_RS0204505 or AEC_RS0209600 | -
GPDDA4: Glycerophosphodiester phosphodiesterase (Glycerophosphoglycerol) | Glycerophosphoglycerol + Water => Glycerol 3-phosphate + Glycerol + proton | cytosol | 3.1.4.46 | WP_009889194.1 or AEC_RS0210095 or WP_009893217.1 or AEC_RS0208325 | -
LPLIPAL1G140: Lysophospholipase L1 (2-acylglycerophosphoglycerol, n-C14:0) | 1-Acyl-sn-glycero-3-phosphoglycerol (n-C14:0) + Water => Glycerophosphoglycerol + proton + tetradecanoate (n-C14:0) | cytosol | 3.1.1.5 | AEC_RS0209600 or AEC_RS0204505 or WP_009889231.1 or WP_009889460.1 | -
LPLIPAL1G141: Lysophospholipase L1 (2-acylglycerophosphoglycerol, n-C14:1) | 1-Acyl-sn-glycero-3-phosphoglycerol (n-C14:1) + Water => Glycerophosphoglycerol + proton + tetradecenoate (n-C14:1) | cytosol | 3.1.1.5 | WP_009889231.1 or WP_009889460.1 or AEC_RS0204505 or AEC_RS0209600 | -
LPLIPAL1G160: Lysophospholipase L1 (2-acylglycerophosphoglycerol, n-C16:0) | 1-Acyl-sn-glycero-3-phosphoglycerol (n-C16:0) + Water => Glycerophosphoglycerol + proton + Hexadecanoate (n-C16:0) | cytosol | 3.1.1.5 | WP_009889460.1 or WP_009889231.1 or AEC_RS0204505 or AEC_RS0209600 | -
LPLIPAL1G161: Lysophospholipase L1 (2-acylglycerophosphoglycerol, n-C16:1) | 1-Acyl-sn-glycero-3-phosphoglycerol (n-C16:1) + Water => Glycerophosphoglycerol + proton + Hexadecenoate (n-C16:1) | cytosol | 3.1.1.5 | AEC_RS0204505 or WP_009889460.1 or WP_009889231.1 or AEC_RS0209600 | -
LPLIPAL1G180: Lysophospholipase L1 (2-acylglycerophosphoglycerol, n-C18:0) | 1-Acyl-sn-glycero-3-phosphoglycerol (n-C18:0) + Water => Glycerophosphoglycerol + proton + octadecanoate (n-C18:0) | cytosol | 3.1.1.5 | AEC_RS0209600 or AEC_RS0204505 or WP_009889231.1 or WP_009889460.1 | -
LPLIPAL1G181: Lysophospholipase L1 (2-acylglycerophosphoglycerol, n-C18:1) | 1-Acyl-sn-glycero-3-phosphoglycerol (n-C18:1) + Water => Glycerophosphoglycerol + proton + octadecenoate (n-C18:1) | cytosol | 3.1.1.5 | AEC_RS0209600 or WP_009889231.1 or WP_009889460.1 or AEC_RS0204505 | -
LPLIPAL2A120: Lysophospholipase L2 (2-acylglycerophosphotidate, n-C12:0) | 2-dodecanoyl-sn-glycerol 3-phosphate + Water => laurate + Glycerol 3-phosphate + 2 proton | cytosol | 3.1.1.5 | AEC_RS0209600 or WP_009889460.1 or WP_009889231.1 or AEC_RS0204505 | -
LPLIPAL2A140: Lysophospholipase L2 (2-acylglycerophosphotidate, n-C14:0) | 2-tetradecanoyl-sn-glycerol 3-phosphate + Water => Glycerol 3-phosphate + 2 proton + tetradecanoate (n-C14:0) | cytosol | 3.1.1.5 | AEC_RS0204505 or WP_009889460.1 or WP_009889231.1 or AEC_RS0209600 | -
LPLIPAL2A141: Lysophospholipase L2 (2-acylglycerophosphotidate, n-C14:1) | 2-tetradec-7-enoyl-sn-glycerol 3-phosphate + Water => Glycerol 3-phosphate + 2 proton + tetradecenoate (n-C14:1) | cytosol | 3.1.1.5 | AEC_RS0209600 or AEC_RS0204505 or WP_009889231.1 or WP_009889460.1 | -
LPLIPAL2A160: Lysophospholipase L2 (2-acylglycerophosphotidate, n-C16:0) | 2-hexadecanoyl-sn-glycerol 3-phosphate + Water => Glycerol 3-phosphate + 2 proton + Hexadecanoate (n-C16:0) | cytosol | 3.1.1.5 | AEC_RS0209600 or AEC_RS0204505 or WP_009889231.1 or WP_009889460.1 | -
LPLIPAL2A161: Lysophospholipase L2 (2-acylglycerophosphotidate, n-C16:1) | 2-hexadec-9-enoyl-sn-glycerol 3-phosphate + Water => Glycerol 3-phosphate + 2 proton + Hexadecenoate (n-C16:1) | cytosol | 3.1.1.5 | AEC_RS0209600 or AEC_RS0204505 or WP_009889460.1 or WP_009889231.1 | -
LPLIPAL2A180: Lysophospholipase L2 (2-acylglycerophosphotidate, n-C18:0) | 2-octadecanoyl-sn-glycerol 3-phosphate + Water => Glycerol 3-phosphate + 2 proton + octadecanoate (n-C18:0) | cytosol | 3.1.1.5 | AEC_RS0209600 or WP_009889460.1 or WP_009889231.1 or AEC_RS0204505 | -
LPLIPAL2A181: Lysophospholipase L2 (2-acylglycerophosphotidate, n-C18:1) | 2-octadec-11-enoyl-sn-glycerol 3-phosphate + Water => Glycerol 3-phosphate + 2 proton + octadecenoate (n-C18:1) | cytosol | 3.1.1.5 | WP_009889231.1 or WP_009889460.1 or AEC_RS0204505 or AEC_RS0209600 | -
LPLIPAL2E120: Lysophospholipase L2 (2-acylglycerophosphoethanolamine, n-C12:0) | 2-Acyl-sn-glycero-3-phosphoethanolamine (n-C12:0) + Water => laurate + sn-Glycero-3-phosphoethanolamine + proton | cytosol | 3.1.1.5 | AEC_RS0204505 or WP_009889231.1 or WP_009889460.1 or AEC_RS0209600 | -
LPLIPAL2E140: Lysophospholipase L2 (2-acylglycerophosphoethanolamine, n-C14:0) | 2-Acyl-sn-glycero-3-phosphoethanolamine (n-C14:0) + Water => sn-Glycero-3-phosphoethanolamine + proton + tetradecanoate (n-C14:0) | cytosol | 3.1.1.5 | AEC_RS0209600 or WP_009889460.1 or WP_009889231.1 or AEC_RS0204505 | -
LPLIPAL2E141: Lysophospholipase L2 (2-acylglycerophosphoethanolamine, n-C14:1) | 2-Acyl-sn-glycero-3-phosphoethanolamine (n-C14:1) + Water => sn-Glycero-3-phosphoethanolamine + proton + tetradecenoate (n-C14:1) | cytosol | 3.1.1.5 | WP_009889231.1 or WP_009889460.1 or AEC_RS0204505 or AEC_RS0209600 | -
LPLIPAL2E160: Lysophospholipase L2 (2-acylglycerophosphoethanolamine, n-C16:0) | 2-Acyl-sn-glycero-3-phosphoethanolamine (n-C16:0) + Water => sn-Glycero-3-phosphoethanolamine + proton + Hexadecanoate (n-C16:0) | cytosol | 3.1.1.5 | AEC_RS0209600 or AEC_RS0204505 or WP_009889460.1 or WP_009889231.1 | -
LPLIPAL2E161: Lysophospholipase L2 (2-acylglycerophosphoethanolamine, n-C16:1) | 2-Acyl-sn-glycero-3-phosphoethanolamine (n-C16:1) + Water => sn-Glycero-3-phosphoethanolamine + proton + Hexadecenoate (n-C16:1) | cytosol | 3.1.1.5 | AEC_RS0204505 or WP_009889231.1 or WP_009889460.1 or AEC_RS0209600 | -
LPLIPAL2E180: Lysophospholipase L2 (2-acylglycerophosphoethanolamine, n-C18:0) | 2-Acyl-sn-glycero-3-phosphoethanolamine (n-C18:0) + Water => sn-Glycero-3-phosphoethanolamine + proton + octadecanoate (n-C18:0) | cytosol | 3.1.1.5 | AEC_RS0209600 or AEC_RS0204505 or WP_009889460.1 or WP_009889231.1 | -
LPLIPAL2E181: Lysophospholipase L2 (2-acylglycerophosphoethanolamine, n-C18:1) | 2-Acyl-sn-glycero-3-phosphoethanolamine (n-C18:1) + Water => sn-Glycero-3-phosphoethanolamine + proton + octadecenoate (n-C18:1) | cytosol | 3.1.1.5 | WP_009889231.1 or WP_009889460.1 or AEC_RS0204505 or AEC_RS0209600 | -
LPLIPAL2G120: Lysophospholipase L2 (2-acylglycerophosphoglycerol, n-C12:0) | 2-Acyl-sn-glycero-3-phosphoglycerol (n-C12:0) + Water => laurate + Glycerophosphoglycerol + proton | cytosol | 3.1.1.5 | AEC_RS0209600 or AEC_RS0204505 or WP_009889231.1 or WP_009889460.1 | -
LPLIPAL2G140: Lysophospholipase L2 (2-acylglycerophosphoglycerol, n-C14:0) | 2-Acyl-sn-glycero-3-phosphoglycerol (n-C14:0) + Water => Glycerophosphoglycerol + proton + tetradecanoate (n-C14:0) | cytosol | 3.1.1.5 | AEC_RS0209600 or AEC_RS0204505 or WP_009889231.1 or WP_009889460.1 | -
LPLIPAL2G141: Lysophospholipase L2 (2-acylglycerophosphoglycerol, n-C14:1) | 2-Acyl-sn-glycero-3-phosphoglycerol (n-C14:1) + Water => Glycerophosphoglycerol + proton + tetradecenoate (n-C14:1) | cytosol | 3.1.1.5 | WP_009889231.1 or WP_009889460.1 or AEC_RS0204505 or AEC_RS0209600 | -
LPLIPAL2G160: Lysophospholipase L2 (2-acylglycerophosphoglycerol, n-C16:0) | 2-Acyl-sn-glycero-3-phosphoglycerol (n-C16:0) + Water => Glycerophosphoglycerol + proton + Hexadecanoate (n-C16:0) | cytosol | 3.1.1.5 | WP_009889231.1 or WP_009889460.1 or AEC_RS0204505 or AEC_RS0209600 | -
LPLIPAL2G161: Lysophospholipase L2 (2-acylglycerophosphoglycerol, n-C16:1) | 2-Acyl-sn-glycero-3-phosphoglycerol (n-C16:1) + Water => Glycerophosphoglycerol + proton + Hexadecenoate (n-C16:1) | cytosol | 3.1.1.5 | AEC_RS0209600 or WP_009889231.1 or WP_009889460.1 or AEC_RS0204505 | -
LPLIPAL2G180: Lysophospholipase L2 (2-acylglycerophosphoglycerol, n-C18:0) | 2-Acyl-sn-glycero-3-phosphoglycerol (n-C18:0) + Water => Glycerophosphoglycerol + proton + octadecanoate (n-C18:0) | cytosol | 3.1.1.5 | AEC_RS0209600 or AEC_RS0204505 or WP_009889460.1 or WP_009889231.1 | -
LPLIPAL2G181: Lysophospholipase L2 (2-acylglycerophosphoglycerol, n-C18:1) | 2-Acyl-sn-glycero-3-phosphoglycerol (n-C18:1) + Water => Glycerophosphoglycerol + proton + octadecenoate (n-C18:1) | cytosol | 3.1.1.5 | AEC_RS0204505 or WP_009889460.1 or WP_009889231.1 or AEC_RS0209600 | -
PETHCT: Phosphoethanolamine Cytidyltransferase | CTP + O-phosphonatoethanaminium(1-) + proton => CDP-ethanolamine(1-) + Diphosphate | cytosol | 2.7.7.14 | AEC_RS0214220 | -
AGLPET: Alkyl Acylglycerol Phosphoethanolamine Transferase | 1-alkyl 2-acylglycerol + CDP-ethanolamine(1-) + proton => 1-alkyl 2-acylglycerol 3-phosphoethanolamine + CMP + Water | cytosol | - | AEC_RS0214880 or WP_021359537.1 | -
r0480: S-Adenosyl-L-Methionine:Ethanolamine-Phosphate N-Methyltransferase | S-Adenosyl-L-methionine + O-phosphonatoethanaminium(1-) <=> N-methylethanolaminium phosphate(1-) + S-Adenosyl-L-homocysteine + proton | cytosol | 2.1.1.103 | WP_009891947.1 | -
MEAPCT: CTP:N-methylethanolamine-phosphate cytidylyltransferase | N-methylethanolaminium phosphate(1-) + CTP + proton <=> CDP-N-methylethanolamine + Diphosphate | cytosol | - | AEC_RS0201930 or WP_009892539.1 | -